One subsystem of modelKMX_Hemoglobin (edkerk/pcSecYeastSpecies), a genome-scale metabolic model of an organism or community that the file does not name: 21465 reactions and 269 genes (part 90 of 97).
The model file names no subsystems; reactions are grouped by the subsystem or pathway that their identifiers have in BiGG, VMH, KEGG or MetaCyc, so a group may be only a fragment of its pathway.

19194. symport: ethanolamine, H+ [e]<=>[c]
   H+ [cytoplasm] + ethanolamine [cytoplasm] => H+ [extracellular] + ethanolamine [extracellular]
   Genes: KLMA_10532

19195. symport: glycerol vs H+ [e]=>[c]
   H+ [extracellular] + glycerol [extracellular] => H+ [cytoplasm] + glycerol [cytoplasm]
   Genes: KLMA_60361

19196. symport: glycerol, H+ [e]<=>[c]
   H+ [cytoplasm] + glycerol [cytoplasm] => H+ [extracellular] + glycerol [extracellular]
   Genes: KLMA_50362

19197. symport: glycerol, H+ [e]<=>[c]
   H+ [extracellular] + glycerol [extracellular] => H+ [cytoplasm] + glycerol [cytoplasm]
   Genes: KLMA_50362

19198. symport: glycerol, H+ [e]<=>[c]
   H+ [cytoplasm] + glycerol [cytoplasm] => H+ [extracellular] + glycerol [extracellular]
   Genes: KLMA_20402

19199. symport: glycerol, H+ [e]<=>[c]
   H+ [extracellular] + glycerol [extracellular] => H+ [cytoplasm] + glycerol [cytoplasm]
   Genes: KLMA_20402

19200. symport: glycerol, H+ [e]<=>[c]
   H+ [cytoplasm] + glycerol [cytoplasm] => H+ [extracellular] + glycerol [extracellular]
   Genes: KLMA_20580

19201. symport: glycerol, H+ [e]<=>[c]
   H+ [extracellular] + glycerol [extracellular] => H+ [cytoplasm] + glycerol [cytoplasm]
   Genes: KLMA_20580

19202. symport: glycerol, H+ [e]<=>[c]
   H+ [cytoplasm] + glycerol [cytoplasm] => H+ [extracellular] + glycerol [extracellular]
   Genes: KLMA_70050

19203. symport: glycerol, H+ [e]<=>[c]
   H+ [extracellular] + glycerol [extracellular] => H+ [cytoplasm] + glycerol [cytoplasm]
   Genes: KLMA_70050

19204. symport: glycerol, H+ [e]<=>[c]
   H+ [cytoplasm] + glycerol [cytoplasm] => H+ [extracellular] + glycerol [extracellular]
   Genes: KLMA_20830

19205. symport: glycerol, H+ [e]<=>[c]
   H+ [extracellular] + glycerol [extracellular] => H+ [cytoplasm] + glycerol [cytoplasm]
   Genes: KLMA_20830

19206. symport: glycerol, H+ [e]<=>[c]
   H+ [cytoplasm] + glycerol [cytoplasm] => H+ [extracellular] + glycerol [extracellular]
   Genes: KLMA_30010

19207. symport: glycerol, H+ [e]<=>[c]
   H+ [extracellular] + glycerol [extracellular] => H+ [cytoplasm] + glycerol [cytoplasm]
   Genes: KLMA_30010

19208. symport: glycerol, H+ [e]<=>[c]
   H+ [cytoplasm] + glycerol [cytoplasm] => H+ [extracellular] + glycerol [extracellular]
   Genes: KLMA_30728

19209. symport: glycerol, H+ [e]<=>[c]
   H+ [extracellular] + glycerol [extracellular] => H+ [cytoplasm] + glycerol [cytoplasm]
   Genes: KLMA_30728

19210. symport: glycerol, H+ [e]<=>[c]
   H+ [cytoplasm] + glycerol [cytoplasm] => H+ [extracellular] + glycerol [extracellular]
   Genes: KLMA_80005

19211. symport: glycerol, H+ [e]<=>[c]
   H+ [extracellular] + glycerol [extracellular] => H+ [cytoplasm] + glycerol [cytoplasm]
   Genes: KLMA_80005

19212. symport: glycerol, H+ [e]<=>[c]
   H+ [cytoplasm] + glycerol [cytoplasm] => H+ [extracellular] + glycerol [extracellular]
   Genes: KLMA_20638

19213. symport: glycerol, H+ [e]<=>[c]
   H+ [extracellular] + glycerol [extracellular] => H+ [cytoplasm] + glycerol [cytoplasm]
   Genes: KLMA_20638

19214. symport: glycerol, H+ [e]<=>[c]
   H+ [cytoplasm] + glycerol [cytoplasm] => H+ [extracellular] + glycerol [extracellular]
   Genes: KLMA_50363

19215. symport: glycerol, H+ [e]<=>[c]
   H+ [extracellular] + glycerol [extracellular] => H+ [cytoplasm] + glycerol [cytoplasm]
   Genes: KLMA_50363

19216. symport: glycerol, H+ [e]<=>[c]
   H+ [cytoplasm] + glycerol [cytoplasm] => H+ [extracellular] + glycerol [extracellular]
   Genes: KLMA_10545

19217. symport: glycerol, H+ [e]<=>[c]
   H+ [extracellular] + glycerol [extracellular] => H+ [cytoplasm] + glycerol [cytoplasm]
   Genes: KLMA_10545

19218. symport: glycerol, H+ [e]<=>[c]
   H+ [cytoplasm] + glycerol [cytoplasm] => H+ [extracellular] + glycerol [extracellular]
   Genes: KLMA_50364

19219. symport: glycerol, H+ [e]<=>[c]
   H+ [extracellular] + glycerol [extracellular] => H+ [cytoplasm] + glycerol [cytoplasm]
   Genes: KLMA_50364

19220. symport: glycerol, H+ [e]<=>[c]
   H+ [cytoplasm] + glycerol [cytoplasm] => H+ [extracellular] + glycerol [extracellular]
   Genes: KLMA_60507

19221. symport: glycerol, H+ [e]<=>[c]
   H+ [extracellular] + glycerol [extracellular] => H+ [cytoplasm] + glycerol [cytoplasm]
   Genes: KLMA_60507

19222. symport: glycerol, H+ [e]<=>[c]
   H+ [cytoplasm] + glycerol [cytoplasm] => H+ [extracellular] + glycerol [extracellular]
   Genes: KLMA_30607

19223. symport: glycerol, H+ [e]<=>[c]
   H+ [extracellular] + glycerol [extracellular] => H+ [cytoplasm] + glycerol [cytoplasm]
   Genes: KLMA_30607

19224. symport: glycerol, H+ [e]<=>[c]
   H+ [cytoplasm] + glycerol [cytoplasm] => H+ [extracellular] + glycerol [extracellular]
   Genes: KLMA_60180

19225. symport: glycerol, H+ [e]<=>[c]
   H+ [extracellular] + glycerol [extracellular] => H+ [cytoplasm] + glycerol [cytoplasm]
   Genes: KLMA_60180

19226. symport: glycerol, H+ [e]<=>[c]
   H+ [cytoplasm] + glycerol [cytoplasm] => H+ [extracellular] + glycerol [extracellular]
   Genes: KLMA_70145

19227. symport: glycerol, H+ [e]<=>[c]
   H+ [extracellular] + glycerol [extracellular] => H+ [cytoplasm] + glycerol [cytoplasm]
   Genes: KLMA_70145

19228. symport: glycerol, H+ [e]<=>[c]
   H+ [cytoplasm] + glycerol [cytoplasm] => H+ [extracellular] + glycerol [extracellular]
   Genes: KLMA_80101

19229. symport: glycerol, H+ [e]<=>[c]
   H+ [extracellular] + glycerol [extracellular] => H+ [cytoplasm] + glycerol [cytoplasm]
   Genes: KLMA_80101

19230. symport: glycerol, H+ [e]<=>[c]
   H+ [cytoplasm] + glycerol [cytoplasm] => H+ [extracellular] + glycerol [extracellular]
   Genes: KLMA_10546

19231. symport: glycerol, H+ [e]<=>[c]
   H+ [extracellular] + glycerol [extracellular] => H+ [cytoplasm] + glycerol [cytoplasm]
   Genes: KLMA_10546

19232. symport: glycerol, H+ [e]<=>[c]
   H+ [cytoplasm] + glycerol [cytoplasm] => H+ [extracellular] + glycerol [extracellular]
   Genes: KLMA_10547

19233. symport: glycerol, H+ [e]<=>[c]
   H+ [extracellular] + glycerol [extracellular] => H+ [cytoplasm] + glycerol [cytoplasm]
   Genes: KLMA_10547

19234. symport: glycerol, H+ [e]<=>[c]
   H+ [cytoplasm] + glycerol [cytoplasm] => H+ [extracellular] + glycerol [extracellular]
   Genes: KLMA_50032

19235. symport: glycerol, H+ [e]<=>[c]
   H+ [extracellular] + glycerol [extracellular] => H+ [cytoplasm] + glycerol [cytoplasm]
   Genes: KLMA_50032

19236. symport: glycerol, H+ [e]<=>[c]
   H+ [cytoplasm] + glycerol [cytoplasm] => H+ [extracellular] + glycerol [extracellular]
   Genes: KLMA_80389

19237. symport: glycerol, H+ [e]<=>[c]
   H+ [extracellular] + glycerol [extracellular] => H+ [cytoplasm] + glycerol [cytoplasm]
   Genes: KLMA_80389

19238. symport: glycerol, H+ [e]<=>[c]
   H+ [cytoplasm] + glycerol [cytoplasm] => H+ [extracellular] + glycerol [extracellular]
   Genes: KLMA_70003

19239. symport: glycerol, H+ [e]<=>[c]
   H+ [extracellular] + glycerol [extracellular] => H+ [cytoplasm] + glycerol [cytoplasm]
   Genes: KLMA_70003

19240. symport: glycerol, H+ [e]<=>[c]
   H+ [cytoplasm] + glycerol [cytoplasm] => H+ [extracellular] + glycerol [extracellular]
   Genes: KLMA_80273

19241. symport: glycerol, H+ [e]<=>[c]
   H+ [extracellular] + glycerol [extracellular] => H+ [cytoplasm] + glycerol [cytoplasm]
   Genes: KLMA_80273

19242. symport: glycerol, H+ [e]<=>[c]
   H+ [cytoplasm] + glycerol [cytoplasm] => H+ [extracellular] + glycerol [extracellular]
   Genes: KLMA_50360

19243. symport: glycerol, H+ [e]<=>[c]
   H+ [extracellular] + glycerol [extracellular] => H+ [cytoplasm] + glycerol [cytoplasm]
   Genes: KLMA_50360

19244. symport: glycerol, H+ [e]<=>[c]
   H+ [cytoplasm] + glycerol [cytoplasm] => H+ [extracellular] + glycerol [extracellular]
   Genes: KLMA_50361

19245. symport: glycerol, H+ [e]<=>[c]
   H+ [extracellular] + glycerol [extracellular] => H+ [cytoplasm] + glycerol [cytoplasm]
   Genes: KLMA_50361

19246. diffusion: glycerol [e]<=>[c]
   glycerol [cytoplasm] => glycerol [extracellular]
   Genes: KLMA_80411

19247. diffusion: glycerol [e]<=>[c]
   glycerol [extracellular] => glycerol [cytoplasm]
   Genes: KLMA_80411

19248. symport: H+, iron [e]=>[c]
   H+ [extracellular] + iron [extracellular] => H+ [cytoplasm] + iron [cytoplasm]
   Genes: KLMA_40419

19249. antiport: H+ vs iron [c]<=>[e]
   H+ [extracellular] + iron [cytoplasm] => H+ [cytoplasm] + iron [extracellular]
   Genes: KLMA_60531

19250. symport: H+, iron [e]=>[c]
   H+ [extracellular] + iron [extracellular] => H+ [cytoplasm] + iron [cytoplasm]
   Genes: KLMA_30583

19251. antiport: H+ vs iron [c]<=>[e]
   H+ [extracellular] + iron [cytoplasm] => H+ [cytoplasm] + iron [extracellular]
   Genes: KLMA_80106

19252. symport: H+, iron [e]=>[c]
   H+ [extracellular] + iron [extracellular] => H+ [cytoplasm] + iron [cytoplasm]
   Genes: KLMA_20690

19253. antiport: H+ vs iron [c]<=>[e]
   H+ [extracellular] + iron [cytoplasm] => H+ [cytoplasm] + iron [extracellular]
   Genes: KLMA_60041

19254. symport: H+, iron [e]=>[c]
   H+ [extracellular] + iron [extracellular] => H+ [cytoplasm] + iron [cytoplasm]
   Genes: KLMA_40070

19255. antiport: H+ vs iron [c]<=>[e]
   H+ [extracellular] + iron [cytoplasm] => H+ [cytoplasm] + iron [extracellular]
   Genes: KLMA_30093

19256. antiport: H+ vs iron [c]<=>[e]
   H+ [cytoplasm] + iron [extracellular] => H+ [extracellular] + iron [cytoplasm]
   Genes: KLMA_60531

19257. antiport: H+ vs iron [c]<=>[e]
   H+ [extracellular] + iron [cytoplasm] => H+ [cytoplasm] + iron [extracellular]
   Genes: KLMA_20795

19258. antiport: H+ vs iron [c]<=>[e]
   H+ [cytoplasm] + iron [extracellular] => H+ [extracellular] + iron [cytoplasm]
   Genes: KLMA_80106

19259. antiport: H+ vs iron [c]<=>[e]
   H+ [extracellular] + iron [cytoplasm] => H+ [cytoplasm] + iron [extracellular]
   Genes: KLMA_20485

19260. antiport: H+ vs iron [c]<=>[e]
   H+ [cytoplasm] + iron [extracellular] => H+ [extracellular] + iron [cytoplasm]
   Genes: KLMA_60041

19261. antiport: H+ vs iron [c]<=>[e]
   H+ [extracellular] + iron [cytoplasm] => H+ [cytoplasm] + iron [extracellular]
   Genes: KLMA_50433

19262. antiport: H+ vs iron [c]<=>[e]
   H+ [cytoplasm] + iron [extracellular] => H+ [extracellular] + iron [cytoplasm]
   Genes: KLMA_30093

19263. antiport: H+ vs iron [m]<=>[c]
   H+ [mitochondrion] + iron [cytoplasm] => H+ [cytoplasm] + iron [mitochondrion]
   Genes: KLMA_60531

19264. antiport: H+ vs iron [m]<=>[c]
   H+ [cytoplasm] + iron [mitochondrion] => H+ [mitochondrion] + iron [cytoplasm]
   Genes: KLMA_60531

19265. antiport: H+ vs iron [m]<=>[c]
   H+ [mitochondrion] + iron [cytoplasm] => H+ [cytoplasm] + iron [mitochondrion]
   Genes: KLMA_80106

19266. antiport: H+ vs iron [m]<=>[c]
   H+ [cytoplasm] + iron [mitochondrion] => H+ [mitochondrion] + iron [cytoplasm]
   Genes: KLMA_80106

19267. antiport: H+ vs iron [m]<=>[c]
   H+ [mitochondrion] + iron [cytoplasm] => H+ [cytoplasm] + iron [mitochondrion]
   Genes: KLMA_60338

19268. antiport: H+ vs iron [m]<=>[c]
   H+ [cytoplasm] + iron [mitochondrion] => H+ [mitochondrion] + iron [cytoplasm]
   Genes: KLMA_60338

19269. antiport: H+ vs iron [m]<=>[c]
   H+ [mitochondrion] + iron [cytoplasm] => H+ [cytoplasm] + iron [mitochondrion]
   Genes: KLMA_60041

19270. antiport: H+ vs iron [m]<=>[c]
   H+ [cytoplasm] + iron [mitochondrion] => H+ [mitochondrion] + iron [cytoplasm]
   Genes: KLMA_60041

19271. antiport: H+ vs iron [m]<=>[c]
   H+ [mitochondrion] + iron [cytoplasm] => H+ [cytoplasm] + iron [mitochondrion]
   Genes: KLMA_30093

19272. antiport: H+ vs iron [m]<=>[c]
   H+ [cytoplasm] + iron [mitochondrion] => H+ [mitochondrion] + iron [cytoplasm]
   Genes: KLMA_30093

19273. antiport: H+ vs iron [m]<=>[c]
   H+ [mitochondrion] + iron [cytoplasm] => H+ [cytoplasm] + iron [mitochondrion]
   Genes: KLMA_20795

19274. antiport: H+ vs iron [m]<=>[c]
   H+ [cytoplasm] + iron [mitochondrion] => H+ [mitochondrion] + iron [cytoplasm]
   Genes: KLMA_20795

19275. antiport: H+ vs iron [m]<=>[c]
   H+ [mitochondrion] + iron [cytoplasm] => H+ [cytoplasm] + iron [mitochondrion]
   Genes: KLMA_20485

19276. antiport: H+ vs iron [m]<=>[c]
   H+ [cytoplasm] + iron [mitochondrion] => H+ [mitochondrion] + iron [cytoplasm]
   Genes: KLMA_20485

19277. antiport: H+ vs iron [m]<=>[c]
   H+ [mitochondrion] + iron [cytoplasm] => H+ [cytoplasm] + iron [mitochondrion]
   Genes: KLMA_50433

19278. antiport: H+ vs iron [m]<=>[c]
   H+ [cytoplasm] + iron [mitochondrion] => H+ [mitochondrion] + iron [cytoplasm]
   Genes: KLMA_50433

19279. antiport: H+ vs iron [m]<=>[c]
   H+ [mitochondrion] + iron [cytoplasm] => H+ [cytoplasm] + iron [mitochondrion]
   Genes: KLMA_50396

19280. antiport: H+ vs iron [m]<=>[c]
   H+ [cytoplasm] + iron [mitochondrion] => H+ [mitochondrion] + iron [cytoplasm]
   Genes: KLMA_50396

19281. diffusion: iron [e]<=>[c]
   iron [cytoplasm] => iron [extracellular]
   Genes: KLMA_50592

19282. antiport: H+ vs iron [c]<=>[e]
   H+ [cytoplasm] + iron [extracellular] => H+ [extracellular] + iron [cytoplasm]
   Genes: KLMA_20795

19283. diffusion: iron [e]<=>[c]
   iron [cytoplasm] => iron [extracellular]
   Genes: KLMA_10712

19284. antiport: H+ vs iron [c]<=>[e]
   H+ [cytoplasm] + iron [extracellular] => H+ [extracellular] + iron [cytoplasm]
   Genes: KLMA_20485

19285. diffusion: iron [e]<=>[c]
   iron [cytoplasm] => iron [extracellular]
   Genes: KLMA_50274

19286. antiport: H+ vs iron [c]<=>[e]
   H+ [cytoplasm] + iron [extracellular] => H+ [extracellular] + iron [cytoplasm]
   Genes: KLMA_50433

19287. diffusion: iron [e]<=>[c]
   iron [cytoplasm] => iron [extracellular]
   Genes: KLMA_20129

19288. diffusion: iron [e]<=>[c]
   iron [extracellular] => iron [cytoplasm]
   Genes: KLMA_50592

19289. diffusion: iron [e]<=>[c]
   iron [cytoplasm] => iron [extracellular]
   Genes: KLMA_60187

19290. diffusion: iron [e]<=>[c]
   iron [extracellular] => iron [cytoplasm]
   Genes: KLMA_10712

19291. diffusion: iron [e]<=>[c]
   iron [cytoplasm] => iron [extracellular]
   Genes: KLMA_50625

19292. diffusion: iron [e]<=>[c]
   iron [extracellular] => iron [cytoplasm]
   Genes: KLMA_50274

19293. diffusion: iron [e]<=>[c]
   iron [cytoplasm] => iron [extracellular]
   Genes: KLMA_70045

19294. diffusion: iron [e]<=>[c]
   iron [extracellular] => iron [cytoplasm]
   Genes: KLMA_20129

19295. diffusion: iron [e]<=>[c]
   iron [cytoplasm] => iron [extracellular]
   Genes: KLMA_40361

19296. diffusion: iron [e]<=>[c]
   iron [extracellular] => iron [cytoplasm]
   Genes: KLMA_60187

19297. diffusion: iron [e]<=>[c]
   iron [cytoplasm] => iron [extracellular]
   Genes: KLMA_30617

19298. diffusion: iron [e]<=>[c]
   iron [extracellular] => iron [cytoplasm]
   Genes: KLMA_50625

19299. diffusion: iron [e]<=>[c]
   iron [cytoplasm] => iron [extracellular]
   Genes: KLMA_20691

19300. diffusion: iron [e]<=>[c]
   iron [extracellular] => iron [cytoplasm]
   Genes: KLMA_70045

19301. diffusion: iron [e]<=>[c]
   iron [cytoplasm] => iron [extracellular]
   Genes: KLMA_20459

19302. diffusion: iron [e]<=>[c]
   iron [extracellular] => iron [cytoplasm]
   Genes: KLMA_40361

19303. diffusion: iron [e]<=>[c]
   iron [cytoplasm] => iron [extracellular]
   Genes: KLMA_80367

19304. diffusion: iron [e]<=>[c]
   iron [extracellular] => iron [cytoplasm]
   Genes: KLMA_30617

19305. diffusion: iron [e]<=>[c]
   iron [extracellular] => iron [cytoplasm]
   Genes: KLMA_20691

19306. diffusion: iron [e]<=>[c]
   iron [extracellular] => iron [cytoplasm]
   Genes: KLMA_20459

19307. diffusion: iron [e]<=>[c]
   iron [extracellular] => iron [cytoplasm]
   Genes: KLMA_80367

19308. symport: H+, L-alanine [e]=>[c]
   H+ [extracellular] + L-alanine [extracellular] => H+ [cytoplasm] + L-alanine [cytoplasm]
   Genes: KLMA_50040

19309. antiport: H+ vs L-alanine [e]<=>[c]
   L-alanine [cytoplasm] + H+ [extracellular] => H+ [cytoplasm] + L-alanine [extracellular]
   Genes: KLMA_80416

19310. symport: H+, L-alanine [e]=>[c]
   H+ [extracellular] + L-alanine [extracellular] => H+ [cytoplasm] + L-alanine [cytoplasm]
   Genes: KLMA_20833

19311. antiport: H+ vs L-alanine [e]<=>[c]
   L-alanine [cytoplasm] + H+ [extracellular] => H+ [cytoplasm] + L-alanine [extracellular]
   Genes: KLMA_50233

19312. symport: H+, L-alanine [e]=>[c]
   H+ [extracellular] + L-alanine [extracellular] => H+ [cytoplasm] + L-alanine [cytoplasm]
   Genes: KLMA_50637

19313. antiport: H+ vs L-alanine [e]<=>[c]
   L-alanine [cytoplasm] + H+ [extracellular] => H+ [cytoplasm] + L-alanine [extracellular]
   Genes: KLMA_50232

19314. symport: H+, L-alanine [e]=>[c]
   H+ [extracellular] + L-alanine [extracellular] => H+ [cytoplasm] + L-alanine [cytoplasm]
   Genes: KLMA_10106

19315. antiport: H+ vs L-alanine [e]<=>[c]
   L-alanine [cytoplasm] + H+ [extracellular] => H+ [cytoplasm] + L-alanine [extracellular]
   Genes: KLMA_10532

19316. symport: H+, L-alanine [e]=>[c]
   H+ [extracellular] + L-alanine [extracellular] => H+ [cytoplasm] + L-alanine [cytoplasm]
   Genes: KLMA_60074

19317. antiport: H+ vs L-alanine [e]<=>[c]
   L-alanine [cytoplasm] + H+ [extracellular] => H+ [cytoplasm] + L-alanine [extracellular]
   Genes: KLMA_80174

19318. symport: H+, L-alanine [e]=>[c]
   H+ [extracellular] + L-alanine [extracellular] => H+ [cytoplasm] + L-alanine [cytoplasm]
   Genes: KLMA_10394

19319. antiport: H+ vs L-alanine [e]<=>[c]
   L-alanine [cytoplasm] + H+ [extracellular] => H+ [cytoplasm] + L-alanine [extracellular]
   Genes: KLMA_40123

19320. symport: H+, L-alanine [e]=>[c]
   H+ [extracellular] + L-alanine [extracellular] => H+ [cytoplasm] + L-alanine [cytoplasm]
   Genes: KLMA_10071

19321. antiport: H+ vs L-alanine [e]<=>[c]
   L-alanine [cytoplasm] + H+ [extracellular] => H+ [cytoplasm] + L-alanine [extracellular]
   Genes: KLMA_60074

19322. symport: H+, L-alanine [e]=>[c]
   H+ [extracellular] + L-alanine [extracellular] => H+ [cytoplasm] + L-alanine [cytoplasm]
   Genes: KLMA_80054

19323. antiport: H+ vs L-alanine [e]<=>[c]
   L-alanine [cytoplasm] + H+ [extracellular] => H+ [cytoplasm] + L-alanine [extracellular]
   Genes: KLMA_10789

19324. symport: H+, L-alanine [e]=>[c]
   H+ [extracellular] + L-alanine [extracellular] => H+ [cytoplasm] + L-alanine [cytoplasm]
   Genes: KLMA_30509

19325. antiport: H+ vs L-alanine [e]<=>[c]
   L-alanine [cytoplasm] + H+ [extracellular] => H+ [cytoplasm] + L-alanine [extracellular]
   Genes: KLMA_10394

19326. symport: H+, L-alanine [e]=>[c]
   H+ [extracellular] + L-alanine [extracellular] => H+ [cytoplasm] + L-alanine [cytoplasm]
   Genes: KLMA_10107

19327. antiport: H+ vs L-alanine [e]<=>[c]
   L-alanine [cytoplasm] + H+ [extracellular] => H+ [cytoplasm] + L-alanine [extracellular]
   Genes: KLMA_10071

19328. symport: H+, L-alanine [e]=>[c]
   H+ [extracellular] + L-alanine [extracellular] => H+ [cytoplasm] + L-alanine [cytoplasm]
   Genes: KLMA_30073

19329. antiport: H+ vs L-alanine [e]<=>[c]
   L-alanine [cytoplasm] + H+ [extracellular] => H+ [cytoplasm] + L-alanine [extracellular]
   Genes: KLMA_80054

19330. symport: H+, L-alanine [e]=>[c]
   H+ [extracellular] + L-alanine [extracellular] => H+ [cytoplasm] + L-alanine [cytoplasm]
   Genes: KLMA_70214

19331. antiport: H+ vs L-alanine [e]<=>[c]
   L-alanine [cytoplasm] + H+ [extracellular] => H+ [cytoplasm] + L-alanine [extracellular]
   Genes: KLMA_20366

19332. symport: H+, L-alanine [e]=>[c]
   H+ [extracellular] + L-alanine [extracellular] => H+ [cytoplasm] + L-alanine [cytoplasm]
   Genes: KLMA_80416

19333. antiport: H+ vs L-alanine [e]<=>[c]
   L-alanine [cytoplasm] + H+ [extracellular] => H+ [cytoplasm] + L-alanine [extracellular]
   Genes: KLMA_30073

19334. symport: H+, L-alanine [e]=>[c]
   H+ [extracellular] + L-alanine [extracellular] => H+ [cytoplasm] + L-alanine [cytoplasm]
   Genes: KLMA_30017

19335. symport: H+, L-alanine [e]=>[c]
   H+ [extracellular] + L-alanine [extracellular] => H+ [cytoplasm] + L-alanine [cytoplasm]
   Genes: KLMA_60221

19336. symport: H+, L-alanine [e]=>[c]
   H+ [extracellular] + L-alanine [extracellular] => H+ [cytoplasm] + L-alanine [cytoplasm]
   Genes: KLMA_50232

19337. symport: H+, L-alanine [e]=>[c]
   H+ [extracellular] + L-alanine [extracellular] => H+ [cytoplasm] + L-alanine [cytoplasm]
   Genes: KLMA_30352

19338. symport: H+, L-alanine [e]=>[c]
   H+ [extracellular] + L-alanine [extracellular] => H+ [cytoplasm] + L-alanine [cytoplasm]
   Genes: KLMA_50507

19339. symport: H+, L-alanine [e]=>[c]
   H+ [extracellular] + L-alanine [extracellular] => H+ [cytoplasm] + L-alanine [cytoplasm]
   Genes: KLMA_10532

19340. symport: H+, L-alanine [e]=>[c]
   H+ [extracellular] + L-alanine [extracellular] => H+ [cytoplasm] + L-alanine [cytoplasm]
   Genes: KLMA_10386

19341. symport: H+, L-alanine [e]=>[c]
   H+ [extracellular] + L-alanine [extracellular] => H+ [cytoplasm] + L-alanine [cytoplasm]
   Genes: KLMA_70384

19342. symport: H+, L-alanine [e]=>[c]
   H+ [extracellular] + L-alanine [extracellular] => H+ [cytoplasm] + L-alanine [cytoplasm]
   Genes: KLMA_80006

19343. symport: H+, L-alanine [e]=>[c]
   H+ [extracellular] + L-alanine [extracellular] => H+ [cytoplasm] + L-alanine [cytoplasm]
   Genes: KLMA_10102

19344. symport: H+, L-alanine [e]=>[c]
   H+ [extracellular] + L-alanine [extracellular] => H+ [cytoplasm] + L-alanine [cytoplasm]
   Genes: KLMA_80007

19345. symport: H+, L-alanine [e]=>[c]
   H+ [extracellular] + L-alanine [extracellular] => H+ [cytoplasm] + L-alanine [cytoplasm]
   Genes: KLMA_60557

19346. symport: H+, L-alanine [e]=>[c]
   H+ [extracellular] + L-alanine [extracellular] => H+ [cytoplasm] + L-alanine [cytoplasm]
   Genes: KLMA_70424

19347. symport: H+, L-alanine [e]=>[c]
   H+ [extracellular] + L-alanine [extracellular] => H+ [cytoplasm] + L-alanine [cytoplasm]
   Genes: KLMA_80233

19348. symport: H+, L-alanine [e]=>[c]
   H+ [extracellular] + L-alanine [extracellular] => H+ [cytoplasm] + L-alanine [cytoplasm]
   Genes: KLMA_70152

19349. symport: H+, L-alanine [e]=>[c]
   H+ [extracellular] + L-alanine [extracellular] => H+ [cytoplasm] + L-alanine [cytoplasm]
   Genes: KLMA_80122

19350. symport: H+, L-alanine [e]=>[c]
   H+ [extracellular] + L-alanine [extracellular] => H+ [cytoplasm] + L-alanine [cytoplasm]
   Genes: KLMA_40123

19351. symport: H+, L-alanine [e]=>[c]
   H+ [extracellular] + L-alanine [extracellular] => H+ [cytoplasm] + L-alanine [cytoplasm]
   Genes: KLMA_10005

19352. antiport: H+ vs L-alanine [e]<=>[c]
   H+ [cytoplasm] + L-alanine [extracellular] => L-alanine [cytoplasm] + H+ [extracellular]
   Genes: KLMA_80416

19353. antiport: H+ vs L-alanine [e]<=>[c]
   H+ [cytoplasm] + L-alanine [extracellular] => L-alanine [cytoplasm] + H+ [extracellular]
   Genes: KLMA_50233

19354. antiport: H+ vs L-alanine [e]<=>[c]
   H+ [cytoplasm] + L-alanine [extracellular] => L-alanine [cytoplasm] + H+ [extracellular]
   Genes: KLMA_50232

19355. antiport: H+ vs L-alanine [e]<=>[c]
   H+ [cytoplasm] + L-alanine [extracellular] => L-alanine [cytoplasm] + H+ [extracellular]
   Genes: KLMA_10532

19356. antiport: H+ vs L-alanine [e]<=>[c]
   H+ [cytoplasm] + L-alanine [extracellular] => L-alanine [cytoplasm] + H+ [extracellular]
   Genes: KLMA_80174

19357. antiport: H+ vs L-alanine [e]<=>[c]
   H+ [cytoplasm] + L-alanine [extracellular] => L-alanine [cytoplasm] + H+ [extracellular]
   Genes: KLMA_40123

19358. antiport: H+ vs L-alanine [e]<=>[c]
   H+ [cytoplasm] + L-alanine [extracellular] => L-alanine [cytoplasm] + H+ [extracellular]
   Genes: KLMA_60074

19359. antiport: H+ vs L-alanine [e]<=>[c]
   H+ [cytoplasm] + L-alanine [extracellular] => L-alanine [cytoplasm] + H+ [extracellular]
   Genes: KLMA_10789

19360. antiport: H+ vs L-alanine [e]<=>[c]
   H+ [cytoplasm] + L-alanine [extracellular] => L-alanine [cytoplasm] + H+ [extracellular]
   Genes: KLMA_10394

19361. antiport: H+ vs L-alanine [e]<=>[c]
   H+ [cytoplasm] + L-alanine [extracellular] => L-alanine [cytoplasm] + H+ [extracellular]
   Genes: KLMA_10071

19362. antiport: H+ vs L-alanine [e]<=>[c]
   H+ [cytoplasm] + L-alanine [extracellular] => L-alanine [cytoplasm] + H+ [extracellular]
   Genes: KLMA_80054

19363. antiport: H+ vs L-alanine [e]<=>[c]
   H+ [cytoplasm] + L-alanine [extracellular] => L-alanine [cytoplasm] + H+ [extracellular]
   Genes: KLMA_20366

19364. antiport: H+ vs L-alanine [e]<=>[c]
   H+ [cytoplasm] + L-alanine [extracellular] => L-alanine [cytoplasm] + H+ [extracellular]
   Genes: KLMA_30073

19365. symport: H+, L-arabinose [e]<=>[c]
   H+ [extracellular] + L-arabinose [extracellular] => H+ [cytoplasm] + L-arabinose [cytoplasm]
   Genes: KLMA_50362

19366. symport: H+, L-arabinose [e]<=>[c]
   H+ [cytoplasm] + L-arabinose [cytoplasm] => H+ [extracellular] + L-arabinose [extracellular]
   Genes: KLMA_50362

19367. symport: H+, L-arabinose [e]<=>[c]
   H+ [extracellular] + L-arabinose [extracellular] => H+ [cytoplasm] + L-arabinose [cytoplasm]
   Genes: KLMA_20402

19368. symport: H+, L-arabinose [e]<=>[c]
   H+ [cytoplasm] + L-arabinose [cytoplasm] => H+ [extracellular] + L-arabinose [extracellular]
   Genes: KLMA_20402

19369. symport: H+, L-arabinose [e]<=>[c]
   H+ [extracellular] + L-arabinose [extracellular] => H+ [cytoplasm] + L-arabinose [cytoplasm]
   Genes: KLMA_20580

19370. symport: H+, L-arabinose [e]<=>[c]
   H+ [cytoplasm] + L-arabinose [cytoplasm] => H+ [extracellular] + L-arabinose [extracellular]
   Genes: KLMA_20580

19371. symport: H+, L-arabinose [e]<=>[c]
   H+ [extracellular] + L-arabinose [extracellular] => H+ [cytoplasm] + L-arabinose [cytoplasm]
   Genes: KLMA_70050

19372. symport: H+, L-arabinose [e]<=>[c]
   H+ [cytoplasm] + L-arabinose [cytoplasm] => H+ [extracellular] + L-arabinose [extracellular]
   Genes: KLMA_70050

19373. symport: H+, L-arabinose [e]<=>[c]
   H+ [extracellular] + L-arabinose [extracellular] => H+ [cytoplasm] + L-arabinose [cytoplasm]
   Genes: KLMA_20830

19374. symport: H+, L-arabinose [e]<=>[c]
   H+ [cytoplasm] + L-arabinose [cytoplasm] => H+ [extracellular] + L-arabinose [extracellular]
   Genes: KLMA_20830

19375. symport: H+, L-arabinose [e]<=>[c]
   H+ [extracellular] + L-arabinose [extracellular] => H+ [cytoplasm] + L-arabinose [cytoplasm]
   Genes: KLMA_30010

19376. symport: H+, L-arabinose [e]<=>[c]
   H+ [cytoplasm] + L-arabinose [cytoplasm] => H+ [extracellular] + L-arabinose [extracellular]
   Genes: KLMA_30010

19377. symport: H+, L-arabinose [e]<=>[c]
   H+ [extracellular] + L-arabinose [extracellular] => H+ [cytoplasm] + L-arabinose [cytoplasm]
   Genes: KLMA_30728

19378. symport: H+, L-arabinose [e]<=>[c]
   H+ [cytoplasm] + L-arabinose [cytoplasm] => H+ [extracellular] + L-arabinose [extracellular]
   Genes: KLMA_30728

19379. symport: H+, L-arabinose [e]<=>[c]
   H+ [extracellular] + L-arabinose [extracellular] => H+ [cytoplasm] + L-arabinose [cytoplasm]
   Genes: KLMA_80005

19380. symport: H+, L-arabinose [e]<=>[c]
   H+ [cytoplasm] + L-arabinose [cytoplasm] => H+ [extracellular] + L-arabinose [extracellular]
   Genes: KLMA_80005

19381. symport: H+, L-arabinose [e]<=>[c]
   H+ [extracellular] + L-arabinose [extracellular] => H+ [cytoplasm] + L-arabinose [cytoplasm]
   Genes: KLMA_20638

19382. symport: H+, L-arabinose [e]<=>[c]
   H+ [cytoplasm] + L-arabinose [cytoplasm] => H+ [extracellular] + L-arabinose [extracellular]
   Genes: KLMA_20638

19383. symport: H+, L-arabinose [e]<=>[c]
   H+ [extracellular] + L-arabinose [extracellular] => H+ [cytoplasm] + L-arabinose [cytoplasm]
   Genes: KLMA_50363

19384. symport: H+, L-arabinose [e]<=>[c]
   H+ [cytoplasm] + L-arabinose [cytoplasm] => H+ [extracellular] + L-arabinose [extracellular]
   Genes: KLMA_50363

19385. symport: H+, L-arabinose [e]<=>[c]
   H+ [extracellular] + L-arabinose [extracellular] => H+ [cytoplasm] + L-arabinose [cytoplasm]
   Genes: KLMA_10545

19386. symport: H+, L-arabinose [e]<=>[c]
   H+ [cytoplasm] + L-arabinose [cytoplasm] => H+ [extracellular] + L-arabinose [extracellular]
   Genes: KLMA_10545

19387. symport: H+, L-arabinose [e]<=>[c]
   H+ [extracellular] + L-arabinose [extracellular] => H+ [cytoplasm] + L-arabinose [cytoplasm]
   Genes: KLMA_50364

19388. symport: H+, L-arabinose [e]<=>[c]
   H+ [cytoplasm] + L-arabinose [cytoplasm] => H+ [extracellular] + L-arabinose [extracellular]
   Genes: KLMA_50364

19389. symport: H+, L-arabinose [e]<=>[c]
   H+ [extracellular] + L-arabinose [extracellular] => H+ [cytoplasm] + L-arabinose [cytoplasm]
   Genes: KLMA_60507

19390. symport: H+, L-arabinose [e]<=>[c]
   H+ [cytoplasm] + L-arabinose [cytoplasm] => H+ [extracellular] + L-arabinose [extracellular]
   Genes: KLMA_60507

19391. symport: H+, L-arabinose [e]<=>[c]
   H+ [extracellular] + L-arabinose [extracellular] => H+ [cytoplasm] + L-arabinose [cytoplasm]
   Genes: KLMA_30607

19392. symport: H+, L-arabinose [e]<=>[c]
   H+ [cytoplasm] + L-arabinose [cytoplasm] => H+ [extracellular] + L-arabinose [extracellular]
   Genes: KLMA_30607

19393. symport: H+, L-arabinose [e]<=>[c]
   H+ [extracellular] + L-arabinose [extracellular] => H+ [cytoplasm] + L-arabinose [cytoplasm]
   Genes: KLMA_60180

19394. symport: H+, L-arabinose [e]<=>[c]
   H+ [cytoplasm] + L-arabinose [cytoplasm] => H+ [extracellular] + L-arabinose [extracellular]
   Genes: KLMA_60180

19395. symport: H+, L-arabinose [e]<=>[c]
   H+ [extracellular] + L-arabinose [extracellular] => H+ [cytoplasm] + L-arabinose [cytoplasm]
   Genes: KLMA_70145

19396. symport: H+, L-arabinose [e]<=>[c]
   H+ [cytoplasm] + L-arabinose [cytoplasm] => H+ [extracellular] + L-arabinose [extracellular]
   Genes: KLMA_70145

19397. symport: H+, L-arabinose [e]<=>[c]
   H+ [extracellular] + L-arabinose [extracellular] => H+ [cytoplasm] + L-arabinose [cytoplasm]
   Genes: KLMA_80101

19398. symport: H+, L-arabinose [e]<=>[c]
   H+ [cytoplasm] + L-arabinose [cytoplasm] => H+ [extracellular] + L-arabinose [extracellular]
   Genes: KLMA_80101

19399. symport: H+, L-arabinose [e]<=>[c]
   H+ [extracellular] + L-arabinose [extracellular] => H+ [cytoplasm] + L-arabinose [cytoplasm]
   Genes: KLMA_10546

19400. symport: H+, L-arabinose [e]<=>[c]
   H+ [cytoplasm] + L-arabinose [cytoplasm] => H+ [extracellular] + L-arabinose [extracellular]
   Genes: KLMA_10546

19401. symport: H+, L-arabinose [e]<=>[c]
   H+ [extracellular] + L-arabinose [extracellular] => H+ [cytoplasm] + L-arabinose [cytoplasm]
   Genes: KLMA_10547

19402. symport: H+, L-arabinose [e]<=>[c]
   H+ [cytoplasm] + L-arabinose [cytoplasm] => H+ [extracellular] + L-arabinose [extracellular]
   Genes: KLMA_10547

19403. symport: H+, L-arabinose [e]<=>[c]
   H+ [extracellular] + L-arabinose [extracellular] => H+ [cytoplasm] + L-arabinose [cytoplasm]
   Genes: KLMA_50032

19404. symport: H+, L-arabinose [e]<=>[c]
   H+ [cytoplasm] + L-arabinose [cytoplasm] => H+ [extracellular] + L-arabinose [extracellular]
   Genes: KLMA_50032

19405. symport: H+, L-arabinose [e]<=>[c]
   H+ [extracellular] + L-arabinose [extracellular] => H+ [cytoplasm] + L-arabinose [cytoplasm]
   Genes: KLMA_80389

19406. symport: H+, L-arabinose [e]<=>[c]
   H+ [cytoplasm] + L-arabinose [cytoplasm] => H+ [extracellular] + L-arabinose [extracellular]
   Genes: KLMA_80389

19407. symport: H+, L-arabinose [e]<=>[c]
   H+ [extracellular] + L-arabinose [extracellular] => H+ [cytoplasm] + L-arabinose [cytoplasm]
   Genes: KLMA_70003

19408. symport: H+, L-arabinose [e]<=>[c]
   H+ [cytoplasm] + L-arabinose [cytoplasm] => H+ [extracellular] + L-arabinose [extracellular]
   Genes: KLMA_70003

19409. symport: H+, L-arabinose [e]<=>[c]
   H+ [extracellular] + L-arabinose [extracellular] => H+ [cytoplasm] + L-arabinose [cytoplasm]
   Genes: KLMA_80273

19410. symport: H+, L-arabinose [e]<=>[c]
   H+ [cytoplasm] + L-arabinose [cytoplasm] => H+ [extracellular] + L-arabinose [extracellular]
   Genes: KLMA_80273

19411. symport: H+, L-arabinose [e]<=>[c]
   H+ [extracellular] + L-arabinose [extracellular] => H+ [cytoplasm] + L-arabinose [cytoplasm]
   Genes: KLMA_50360

19412. symport: H+, L-arabinose [e]<=>[c]
   H+ [cytoplasm] + L-arabinose [cytoplasm] => H+ [extracellular] + L-arabinose [extracellular]
   Genes: KLMA_50360

19413. symport: H+, L-arabinose [e]<=>[c]
   H+ [extracellular] + L-arabinose [extracellular] => H+ [cytoplasm] + L-arabinose [cytoplasm]
   Genes: KLMA_50361

19414. symport: H+, L-arabinose [e]<=>[c]
   H+ [cytoplasm] + L-arabinose [cytoplasm] => H+ [extracellular] + L-arabinose [extracellular]
   Genes: KLMA_50361

19415. symport: H+, L-aspartate [e]=>[c]
   H+ [extracellular] + L-aspartate [extracellular] => H+ [cytoplasm] + L-aspartate [cytoplasm]
   Genes: KLMA_10102

19416. antiport: H+ vs L-aspartate [e]<=>[c]
   L-aspartate [cytoplasm] + H+ [extracellular] => H+ [cytoplasm] + L-aspartate [extracellular]
   Genes: KLMA_80174

19417. symport: H+, L-aspartate [e]=>[c]
   H+ [extracellular] + L-aspartate [extracellular] => H+ [cytoplasm] + L-aspartate [cytoplasm]
   Genes: KLMA_70152

19418. antiport: H+ vs L-aspartate [e]<=>[c]
   L-aspartate [cytoplasm] + H+ [extracellular] => H+ [cytoplasm] + L-aspartate [extracellular]
   Genes: KLMA_10789

19419. symport: H+, L-aspartate [e]=>[c]
   H+ [extracellular] + L-aspartate [extracellular] => H+ [cytoplasm] + L-aspartate [cytoplasm]
   Genes: KLMA_80122

19420. antiport: H+ vs L-aspartate [e]<=>[c]
   L-aspartate [cytoplasm] + H+ [extracellular] => H+ [cytoplasm] + L-aspartate [extracellular]
   Genes: KLMA_20366

19421. antiport: H+ vs L-aspartate [e]<=>[c]
   H+ [cytoplasm] + L-aspartate [extracellular] => L-aspartate [cytoplasm] + H+ [extracellular]
   Genes: KLMA_80174

19422. antiport: H+ vs L-aspartate [e]<=>[c]
   L-aspartate [cytoplasm] + H+ [extracellular] => H+ [cytoplasm] + L-aspartate [extracellular]
   Genes: KLMA_30073

19423. antiport: H+ vs L-aspartate [e]<=>[c]
   H+ [cytoplasm] + L-aspartate [extracellular] => L-aspartate [cytoplasm] + H+ [extracellular]
   Genes: KLMA_10789

19424. antiport: H+ vs L-aspartate [e]<=>[c]
   L-aspartate [cytoplasm] + H+ [extracellular] => H+ [cytoplasm] + L-aspartate [extracellular]
   Genes: KLMA_80416

19425. antiport: H+ vs L-aspartate [e]<=>[c]
   H+ [cytoplasm] + L-aspartate [extracellular] => L-aspartate [cytoplasm] + H+ [extracellular]
   Genes: KLMA_20366

19426. antiport: H+ vs L-aspartate [e]<=>[c]
   L-aspartate [cytoplasm] + H+ [extracellular] => H+ [cytoplasm] + L-aspartate [extracellular]
   Genes: KLMA_50233

19427. antiport: H+ vs L-aspartate [e]<=>[c]
   H+ [cytoplasm] + L-aspartate [extracellular] => L-aspartate [cytoplasm] + H+ [extracellular]
   Genes: KLMA_30073

19428. diffusion: L-aspartate [c]=>[e]
   L-aspartate [cytoplasm] => L-aspartate [extracellular]
   Genes: KLMA_40152

19429. antiport: H+ vs L-aspartate [e]<=>[c]
   H+ [cytoplasm] + L-aspartate [extracellular] => L-aspartate [cytoplasm] + H+ [extracellular]
   Genes: KLMA_80416

19430. diffusion: L-aspartate [c]=>[e]
   L-aspartate [cytoplasm] => L-aspartate [extracellular]
   Genes: KLMA_10689

19431. antiport: H+ vs L-aspartate [e]<=>[c]
   H+ [cytoplasm] + L-aspartate [extracellular] => L-aspartate [cytoplasm] + H+ [extracellular]
   Genes: KLMA_50233

19432. diffusion: L-aspartate [c]=>[e]
   L-aspartate [cytoplasm] => L-aspartate [extracellular]
   Genes: KLMA_50112

19433. diffusion: L-aspartate [e]<=>[c]
   L-aspartate [extracellular] => L-aspartate [cytoplasm]
   Genes: KLMA_20691

19434. diffusion: L-aspartate [c]=>[e]
   L-aspartate [cytoplasm] => L-aspartate [extracellular]
   Genes: KLMA_70218

19435. diffusion: L-aspartate [e]<=>[c]
   L-aspartate [extracellular] => L-aspartate [cytoplasm]
   Genes: KLMA_60040

19436. diffusion: L-aspartate [c]=>[e]
   L-aspartate [cytoplasm] => L-aspartate [extracellular]
   Genes: KLMA_10527

19437. diffusion: L-aspartate [e]<=>[c]
   L-aspartate [extracellular] => L-aspartate [cytoplasm]
   Genes: KLMA_20459

19438. diffusion: L-aspartate [c]=>[e]
   L-aspartate [cytoplasm] => L-aspartate [extracellular]
   Genes: KLMA_80235

19439. diffusion: L-aspartate [e]<=>[c]
   L-aspartate [extracellular] => L-aspartate [cytoplasm]
   Genes: KLMA_80367

19440. diffusion: L-aspartate [e]<=>[c]
   L-aspartate [cytoplasm] => L-aspartate [extracellular]
   Genes: KLMA_20691

19441. diffusion: L-aspartate [e]<=>[c]
   L-aspartate [extracellular] => L-aspartate [cytoplasm]
   Genes: KLMA_50592

19442. diffusion: L-aspartate [e]<=>[c]
   L-aspartate [cytoplasm] => L-aspartate [extracellular]
   Genes: KLMA_60040

19443. diffusion: L-aspartate [e]<=>[c]
   L-aspartate [extracellular] => L-aspartate [cytoplasm]
   Genes: KLMA_10712

19444. diffusion: L-aspartate [e]<=>[c]
   L-aspartate [cytoplasm] => L-aspartate [extracellular]
   Genes: KLMA_20459

19445. diffusion: L-aspartate [e]<=>[c]
   L-aspartate [extracellular] => L-aspartate [cytoplasm]
   Genes: KLMA_50274

19446. diffusion: L-aspartate [e]<=>[c]
   L-aspartate [cytoplasm] => L-aspartate [extracellular]
   Genes: KLMA_80367

19447. diffusion: L-aspartate [e]<=>[c]
   L-aspartate [cytoplasm] => L-aspartate [extracellular]
   Genes: KLMA_50592

19448. diffusion: L-aspartate [e]<=>[c]
   L-aspartate [cytoplasm] => L-aspartate [extracellular]
   Genes: KLMA_10712

19449. diffusion: L-aspartate [e]<=>[c]
   L-aspartate [cytoplasm] => L-aspartate [extracellular]
   Genes: KLMA_50274

19450. diffusion: L-aspartate [m]<=>[c]
   L-aspartate [cytoplasm] => L-aspartate [mitochondrion]
   Genes: KLMA_60040

19451. diffusion: L-aspartate [m]<=>[c]
   L-aspartate [mitochondrion] => L-aspartate [cytoplasm]
   Genes: KLMA_60040

19452. diffusion: L-aspartate [m]=>[c]
   L-aspartate [mitochondrion] => L-aspartate [cytoplasm]
   Genes: KLMA_30208

19453. symport: H+, L-isoleucine [e]=>[c]
   H+ [extracellular] + L-isoleucine [extracellular] => H+ [cytoplasm] + L-isoleucine [cytoplasm]
   Genes: KLMA_20681

19454. antiport: H+ vs L-isoleucine [e]<=>[c]
   L-isoleucine [cytoplasm] + H+ [extracellular] => H+ [cytoplasm] + L-isoleucine [extracellular]
   Genes: KLMA_10532

19455. symport: H+, L-isoleucine [e]=>[c]
   H+ [extracellular] + L-isoleucine [extracellular] => H+ [cytoplasm] + L-isoleucine [cytoplasm]
   Genes: KLMA_60557

Subsystem: Transport